Aflatoxin biosynthesis in Bacillus thuringiensis serovar chinensis CT-43
Subsystem of Path2Models BMID000000141031, a genome-scale metabolic model of Bacillus thuringiensis serovar chinensis CT-43. It holds 1 reaction and 7 genes.
The model assigns no subsystems; reactions are grouped by the KEGG pathway of their KEGG reaction, so a group may be only a fragment of its pathway. Arrows are two-way because the pipeline did not curate directions.

1. Acetyl-CoA:carbon-dioxide ligase (ADP-forming), EC 6.4.1.2
   H(+) + malonyl-CoA(5-) + ADP + phosphate ⇌ acetyl-CoA(4-) + ATP + bicarbonate  (intracellular)
   Genes: CT43_CH2468 or CT43_CH2469 or CT43_CH2983 or CT43_CH4198 or CT43_CH4199 or CT43_CH4620 or CT43_CH4621
   KEGG R00742